Ubiquinone and other terpenoid-quinone biosynthesis in Escherichia coli W26
Subsystem of AGORA2 Escherichia coli W26, a genome-scale metabolic model of Escherichia coli W26, version 2.01. It holds 28 reactions and 18 genes.

1. oxidoreductase, EC 1.14.13.-
   2-Octaprenyl-3-methyl-6-methoxy-1,4-benzoquinone + NADPH + O2 -> H2O + NADP+ + 2-Octaprenyl-3-methyl-5-hydroxy-6-methoxy-1,4-benzoquinone  (cytosol)
   Genes: 1090926.6.3312_16.peg

2. 3-demethylubiquinone-9 3-o-methyltransferase, EC 2.1.1.64
   S-Adenosyl-L-methionine + 2-Octaprenyl-3-methyl-5-hydroxy-6-methoxy-1,4-benzoquinone <-> S-Adenosyl-L-homocysteine + Ubiquinone-8  (cytosol)
   Genes: 1090926.6.2402_11.peg or 1090926.6.2402_11.peg

3. S-adenosylmethione,2-demthylmenaquinone methyltransferase (menaquinone 7)
   S-Adenosyl-L-homocysteine + Menaquinol 7 + NADP+ -> 2-Demethylmenaquinone 7 + S-Adenosyl-L-methionine + NADPH  (cytosol)

4. 1,4-dihydroxy-2-naphthoate polyprenyltransferase, EC 2.5.1.74
   2-Demethylmenaquinone 7 + CO2 + NADH + Diphosphate -> 1,4-Dihydroxy-2-naphthoate + all-trans-Heptaprenyl diphosphate + NAD+  (cytosol)

5. 1,4-dihydroxy-2-naphthoate octaprenyltransferase
   1,4-Dihydroxy-2-naphthoate + all-trans-Octaprenyl diphosphate -> 2-Demethylmenaquinone 8 + CO2 + H+ + Diphosphate  (cytosol)
   Genes: 1090926.6.687.peg

6. S-adenosylmethione:2-demthylmenaquinone methyltransferase (menaquinone 8)
   2-Demethylmenaquinone 8 + S-Adenosyl-L-methionine <-> S-Adenosyl-L-homocysteine + H+ + Menaquinone 8  (cytosol)
   Genes: 1090926.6.788.peg

7. 1,4-dihydroxy-2-naphthoate octaprenyltransferase, EC 2.5.1.74
   1,4-Dihydroxy-2-naphthoate + H+ + all-trans-Octaprenyl diphosphate -> 2-Demethylmenaquinol 8 + CO2 + Diphosphate  (cytosol)

8. S-adenosylmethione:2-demthylmenaquinole methyltransferase (menaquinone 8), EC 2.1.1.163
   2-Demethylmenaquinol 8 + S-Adenosyl-L-methionine -> S-Adenosyl-L-homocysteine + H+ + Menaquinol 8  (cytosol)

9. 3-Dimethylubiquinonol 3-methyltransferase, EC 2.1.1.64
   2-Octaprenyl-3-methyl-5-hydroxy-6-methoxy-1,4-benzoquinol + S-Adenosyl-L-methionine -> S-Adenosyl-L-homocysteine + H+ + Ubiquinol-8  (cytosol)

10. 2-octaprenyl-6-hydroxyphenol methylase, EC 2.1.1.222, 2.1.1.64
   2-Octaprenyl-6-hydroxyphenol + S-Adenosyl-L-methionine -> 2-Octaprenyl-6-methoxyphenol + S-Adenosyl-L-homocysteine + H+  (cytosol)
   Genes: 1090926.6.2402_11.peg or 1090926.6.2402_11.peg

11. 2-octaprenyl-6-methoxyphenol hydroxylase, EC 1.14.13.-
   2-Octaprenyl-6-methoxyphenol + O2 -> 2-Octaprenyl-6-methoxy-1,4-benzoquinone + H2O  (cytosol)
   Genes: 1090926.6.1746.peg

12. 2-octaprenyl-6-methoxyphenol hydroxylase (anaerobic), EC 1.14.13.-
   2-Octaprenyl-6-methoxyphenol + 2 ATP + 3 H2O + NAD+ -> 2-Octaprenyl-6-methoxy-1,4-benzoquinol + 2 ADP + 3 H+ + NADH + 2 phosphate  (cytosol)

13. 2-Octaprenyl-6-methoxy-benzoquinol methylase, EC 2.1.1.201
   2-Octaprenyl-6-methoxy-1,4-benzoquinol + S-Adenosyl-L-methionine -> 2-Octaprenyl-3-methyl-6-methoxy- 1,4-benzoquinol + S-Adenosyl-L-homocysteine + H+  (cytosol)

14. 2-Octaprenyl-3-methyl-6-methoxy-1,4-benzoquinol hydroxylase (anaerobic), EC 1.14.13.-
   2-Octaprenyl-3-methyl-6-methoxy- 1,4-benzoquinol + 2 ATP + 3 H2O + NAD+ -> 2-Octaprenyl-3-methyl-5-hydroxy-6-methoxy-1,4-benzoquinol + 2 ADP + 3 H+ + NADH + 2 phosphate  (cytosol)

15. Chorismate pyruvate lyase, EC 4.1.3.40
   chorismate -> 4-hydroxybenzoate + Pyruvate  (cytosol)
   Genes: 1090926.6.577_1.peg

16. Hydroxybenzoate octaprenyltransferase, EC 2.5.1.39
   4-hydroxybenzoate + all-trans-Octaprenyl diphosphate -> 3-Octaprenyl-4-hydroxybenzoate + Diphosphate  (cytosol)
   Genes: 1090926.6.576_4.peg

17. Octaprenyl-hydroxybenzoate decarboxylase, EC 4.1.1.-
   3-Octaprenyl-4-hydroxybenzoate + H+ -> 2-Octaprenylphenol + CO2  (cytosol)
   Genes: 1090926.6.780_6.peg

18. R04987, EC 1.14.13.-
   2-Octaprenylphenol + H+ + NADPH + O2 -> 2-Octaprenyl-6-hydroxyphenol + H2O + NADP+  (cytosol)
   Genes: 1090926.6.1747.peg

19. 2-Octaprenylphenol hydroxylase (anaerobic)
   2-Octaprenylphenol + 2 ATP + 3 H2O + NAD+ -> 2-Octaprenyl-6-hydroxyphenol + 2 ADP + 3 H+ + NADH + 2 phosphate  (cytosol)

20. 2 succinyl 6 hydroxy 2 4 cyclohexadiene 1 carboxylate synthase, EC 4.2.99.20, 2.2.1.9
   2-Oxoglutarate + H+ + Isochorismate <-> 2-Succinyl-6-hydroxy-2,4-cyclohexadiene-1-carboxylate + CO2 + Pyruvate  (cytosol)

21. O-succinylbenzoate-CoA synthase, EC 4.2.1.-
   2-Succinyl-6-hydroxy-2,4-cyclohexadiene-1-carboxylate -> H2O + o-Succinylbenzoate  (cytosol)
   Genes: 1090926.6.2373.peg

22. o-succinylbenzoate-CoA ligase, EC 6.2.1.26
   ATP + CoA + o-Succinylbenzoate -> AMP + Diphosphate + O-Succinylbenzoyl-CoA  (cytosol)
   Genes: 1090926.6.2374.peg or 1090926.6.2375.peg

23. 1,4-dihydroxy-2-naphthoyl-CoA synthase
   H+ + O-Succinylbenzoyl-CoA -> 1,4-Dihydroxy-2-naphthoyl-CoA + H2O  (cytosol)
   Genes: ECW26_RS10865

24. 1,4-dihydroxy-2-naphthoyl-CoA hydrolase
   1,4-Dihydroxy-2-naphthoyl-CoA + H2O -> CoA + 1,4-Dihydroxy-2-naphthoate + H+  (cytosol)
   Genes: 1090926.6.4444.peg

25. naphthoate synthase, EC 4.1.3.36
   O-Succinylbenzoyl-CoA -> CoA + 1,4-Dihydroxy-2-naphthoate  (cytosol)
   Genes: 1090926.6.2372.peg

26. isochorismate synthase, EC 5.4.99.6
   chorismate <-> Isochorismate  (cytosol)
   Genes: 1090926.6.2369.peg

27. 2-succinyl-5-enolpyruvyl-6-hydroxy-3-cyclohexene-1-carboxylic-acid synthase, EC 2.2.1.9
   2-Oxoglutarate + H+ + Isochorismate -> 2-Succinyl-5-enolpyruvyl-6-hydroxy-3-cyclohexene-1-carboxylate + CO2  (cytosol)
   Genes: 1090926.6.2370.peg

28. 2-succinyl-6-hydroxy-2,4-cyclohexadiene-1-carboxylate synthase, EC 4.2.99.20
   2-Succinyl-5-enolpyruvyl-6-hydroxy-3-cyclohexene-1-carboxylate -> 2-Succinyl-6-hydroxy-2,4-cyclohexadiene-1-carboxylate + Pyruvate  (cytosol)
   Genes: 1090926.6.2371.peg

Genes: 1090926.6.3312_16.peg, 1090926.6.1746.peg, 1090926.6.788.peg, 1090926.6.577_1.peg, 1090926.6.687.peg, ECW26_RS10865, 1090926.6.2402_11.peg, 1090926.6.576_4.peg, 1090926.6.2369.peg, 1090926.6.4444.peg, 1090926.6.1747.peg, 1090926.6.2372.peg, 1090926.6.780_6.peg, 1090926.6.2370.peg, 1090926.6.2371.peg, 1090926.6.2374.peg, 1090926.6.2375.peg, 1090926.6.2373.peg